One subsystem of AGORA2 Helicobacter pylori Hp H 23, a genome-scale metabolic model of Helicobacter pylori Hp H 23, version 2.01: 15 reactions and 14 genes.
Reactions are grouped by the subsystem they have in other AGORA2 strains.

reaction | equation | compartment | EC | gene rule | PMID
L-aspartate oxidase | L-aspartate + Fumarate → H+ + Iminoaspartate + Succinate | cytoplasm | 1.4.3.16 | - | -
quinolinate synthase | Dihydroxyacetone phosphate + Iminoaspartate → 2 H2O + phosphate + quinolinate(2-) | cytoplasm | 4.1.99.- | 992068.3.1583.peg | -
Nicotinate-Nucleotide Diphosphorylase (Carboxylating) | 2 H+ + 5-Phospho-alpha-D-ribose 1-diphosphate + quinolinate(2-) → CO2 + Nicotinate D-ribonucleotide + Diphosphate | cytoplasm | 2.4.2.19 | 992068.3.1582.peg | -
Nicotinate-Nucleotide Adenylyltransferase | ATP + H+ + Nicotinate D-ribonucleotide → Deamino-NAD+ + Diphosphate | cytoplasm | 2.7.7.1, 2.7.7.18 | 992068.3.1562.peg | -
NAD synthase (nh3) | ATP + Deamino-NAD+ + Ammonium → AMP + H+ + NAD+ + Diphosphate | cytoplasm | 6.3.1.5, 6.3.5.1 | 992068.3.540.peg | -
Deamino-NAD+ Nucleotidohydrolase | Deamino-NAD+ + H2O ⇌ AMP + 2 H+ + Nicotinate D-ribonucleotide | cytoplasm | 3.6.1.9 | WP_000708874.1 | -
Nicotinate-nucleotide dimethylbenzimidazole phosphoribosyltransferase | 5,6-Dimethylbenzimidazole + Nicotinate D-ribonucleotide → N1-(5-Phospho-alpha-D-ribosyl)-5,6-dimethylbenzimidazole + H+ + Nicotinate | cytoplasm | 2.4.2.21 | - | -
NAPRTase | H+ + Nicotinate + 5-Phospho-alpha-D-ribose 1-diphosphate → Nicotinate D-ribonucleotide + Diphosphate | cytoplasm | 2.4.2.11 | WP_000559440.1 | -
nucleotide phosphatase | H+ + Nicotinate + alpha-D-Ribose 1-phosphate ⇌ Nicotinate D-ribonucleoside + phosphate | cytoplasm | 2.4.2.1 | AYS70_RS06445 or WP_000187743.1 or WP_000725433.1 or WP_000923019.1 | -
NAD diphosphatase | H2O + NAD+ → AMP + 2 H+ + NMN | cytoplasm | 3.6.1.22, 3.6.1.9 | WP_000708874.1 | -
nicotinamide-nucleotide adenylyltransferase | ATP + H+ + NMN → NAD+ + Diphosphate | cytoplasm | 2.7.7.1, 2.7.7.18 | AYS70_RS07435 | -
NMN phosphatase | ADP + H+ + NMN → ATP + N-Ribosylnicotinamide | cytoplasm | 3.1.3.2 | AYS70_RS04895 or WP_050545486.1 | -
Purine-Nucleoside Phosphorylase | phosphate + N-Ribosylnicotinamide ⇌ H+ + Nicotinamide + alpha-D-Ribose 1-phosphate | cytoplasm | 2.4.2.-, 2.4.2.1 | AYS70_RS06445 or WP_000923019.1 or WP_000187743.1 or WP_000725433.1 | -
NAD Kinase | ATP + NAD+ → ADP + H+ + NADP+ | cytoplasm | 2.7.1.23 | AYS70_RS00525 | -
NAD kinase (dTTP) | dTTP + NAD+ → dTDP + H+ + NADP+ | cytoplasm | 2.7.1.23 | AYS70_RS00525 | -

Subsystem: NAD metabolism